Lipopolysaccharide Biosynthesis / Recycling in Lactobacillus dextrinicus DSM 20335
Subsystem of EMBL GEMs Lactobacillus dextrinicus DSM 20335, a genome-scale metabolic model of Lactobacillus dextrinicus DSM 20335. It holds 4 reactions.
The model file names no subsystems; reactions are grouped by the subsystem or pathway that their identifiers have in BiGG, VMH, KEGG or MetaCyc, so a group may be only a fragment of its pathway.

1. Galactosyltransferase LPS O antigen biosynthesis
   Undecaprenyl phosphate + UDPgalactose → UMP + Undecaprenyl-diphosphate-galactose  (cytosol)

2. Rhamnosyl transferase LPS O antigen biosynthesis
   DTDP-L-rhamnose + Undecaprenyl-diphosphate-galactose → DTDP + H+ + Undecaprenyl-diphosphate-galactose-rhamnose  (cytosol)

3. Mannosyl transferase LPS O antigen biosynthesis
   GDP-D-mannose + Undecaprenyl-diphosphate-galactose-rhamnose → GDP + H+ + Undecaprenyl-diphosphate-galactose-rhamnose-mannose  (cytosol)

4. Abequosyl transferase LPS O antigen biosynthesis
   Undecaprenyl-diphosphate-galactose-rhamnose-mannose + CDP-abequose → CDP + H+ + Undecaprenyl diphosphate galactose-rhamnose-mannose-abequose  (cytosol)